# Metabolic pathways - Chryseobacterium shandongense (part 5 of 6)
KEGG pathway csha01100
Organism: Chryseobacterium shandongense (Prokaryotes > Bacteria > Bacteroidota > Chryseobacterium)
Genes are placed on KEGG's reference pathway by orthology. The organism may not use every step.

Further reactions
Retinol <=> Retinal. Retinol + NAD+ <=> Retinal + NADH + H+ (R02124, EC 1.1.1.1). Catalysed by alcohol dehydrogenase, propanol-preferring: adhP (EG350_14615).
Links beta-Carotene and Zeaxanthin. beta-Carotene + 4 Reduced ferredoxin + 2 H+ + 2 Oxygen <=> Zeaxanthin + 4 Oxidized ferredoxin + 2 H2O (R09747, EC 1.14.15.24). Catalysed by beta-carotene 3-hydroxylase: EG350_11365.
Acyl-carrier protein <=> Pantetheine 4'-phosphate. Acyl-carrier protein + H2O <=> Pantetheine 4'-phosphate + Apo-[acyl-carrier protein] (R01623, EC 3.1.4.14). Catalysed by acyl carrier protein phosphodiesterase: EG350_02915.
Hexadecanoyl-[acp] <=> Hexadecenoyl-[acyl-carrier protein]. Hexadecanoyl-[acp] + 2 Reduced ferredoxin + Oxygen + 2 H+ <=> Hexadecenoyl-[acyl-carrier protein] + 2 Oxidized ferredoxin + 2 H2O (R08161, EC 1.14.19.2). Catalysed by acyl-[acyl-carrier protein] desaturase: EG350_10935.
Acetoacetyl-CoA <=> (S)-3-Hydroxybutanoyl-CoA. (S)-3-Hydroxybutanoyl-CoA + NADP+ <=> Acetoacetyl-CoA + NADPH + H+ (R01976, EC 1.1.1.157). Catalysed by 3-hydroxybutyryl-CoA dehydrogenase: EG350_08410, EG350_17525.
Propanoyl-CoA <=> 2-Methylacetoacetyl-CoA. Propanoyl-CoA + Acetyl-CoA <=> CoA + 2-Methylacetoacetyl-CoA (R00927, EC 2.3.1.16). Catalysed by acetyl-CoA acyltransferase: EG350_10525.
Fumarate <=> L-Aspartate. L-Aspartate <=> Fumarate + Ammonia (R00490, EC 4.3.1.1). Catalysed by aspartate ammonia-lyase: aspA (EG350_05700).
L-Glutamate <=> L-Glutamine. L-Glutamine + H2O <=> L-Glutamate + Ammonia (R00256, EC 6.3.5.5). Catalysed by carbamoyl-phosphate synthase large subunit: EG350_12210; carbamoyl-phosphate synthase small subunit: EG350_12220.
2-Oxoglutaramate <=> 2-Oxoglutarate. 2-Oxoglutaramate + H2O <=> 2-Oxoglutarate + Ammonia (R00269, EC 3.5.1.3). Catalysed by omega-amidase: EG350_19335.
L-Glutamate <=> D-Glutamate (R00260, EC 5.1.1.3). Catalysed by glutamate racemase: EG350_16625.
L-Glutamate <=> (S)-1-Pyrroline-5-carboxylate. (S)-1-Pyrroline-5-carboxylate + NAD+ + 2 H2O <=> L-Glutamate + NADH + H+ (R00707, EC 1.2.1.88). Catalysed by 1-pyrroline-5-carboxylate dehydrogenase: pruA.
(4R)-4-Hydroxy-2-oxoglutarate <=> L-erythro-4-Hydroxyglutamate. L-erythro-4-Hydroxyglutamate + 2-Oxoglutarate <=> (4R)-4-Hydroxy-2-oxoglutarate + L-Glutamate (R05052, EC 2.6.1.1). Catalysed by aspartate aminotransferase: EG350_09700, EG350_11070, EG350_15790.
L-erythro-4-Hydroxyglutamate <=> L-1-Pyrroline-3-hydroxy-5-carboxylate. L-1-Pyrroline-3-hydroxy-5-carboxylate + NAD+ + 2 H2O <=> L-erythro-4-Hydroxyglutamate + NADH + H+ (R04444, EC 1.2.1.88). Catalysed by 1-pyrroline-5-carboxylate dehydrogenase: pruA.
L-erythro-4-Hydroxyglutamate <=> L-1-Pyrroline-3-hydroxy-5-carboxylate. L-1-Pyrroline-3-hydroxy-5-carboxylate + NADP+ + 2 H2O <=> L-erythro-4-Hydroxyglutamate + NADPH + H+ (R04445, EC 1.2.1.88). Catalysed by 1-pyrroline-5-carboxylate dehydrogenase: pruA.
L-erythro-4-Hydroxyglutamate <=> L-4-Hydroxyglutamate semialdehyde. L-erythro-4-Hydroxyglutamate + NADH + H+ <=> L-4-Hydroxyglutamate semialdehyde + NAD+ + H2O (R05051, EC 1.2.1.88). Catalysed by 1-pyrroline-5-carboxylate dehydrogenase: pruA.
Glycine <=> L-2-Amino-3-oxobutanoic acid. Acetyl-CoA + Glycine <=> CoA + L-2-Amino-3-oxobutanoic acid (R00371, EC 2.3.1.29). Catalysed by glycine C-acetyltransferase: kbl (EG350_08535), EG350_09770, EG350_10785.
Glycine <=> L-Threonine. L-Threonine <=> Glycine + Acetaldehyde (R00751, EC 4.1.2.48). Catalysed by threonine aldolase: EG350_09970.
Pyruvate <=> (S)-Lactate. (S)-Lactate + 2 Ferricytochrome c <=> Pyruvate + 2 Ferrocytochrome c + 2 H+ (R00196, EC 1.1.2.3). Catalysed by L-lactate dehydrogenase (cytochrome): EG350_12045.
Acetate <=> Acetyl adenylate. ATP + Acetate <=> Diphosphate + Acetyl adenylate (R00316, EC 6.2.1.1). Catalysed by acetyl-CoA synthetase: acs.
Acetyl adenylate <=> Acetyl-CoA. Acetyl adenylate + CoA <=> AMP + Acetyl-CoA (R00236, EC 6.2.1.1). Catalysed by acetyl-CoA synthetase: acs.
Acetaldehyde <=> Acetate. Acetaldehyde + NADP+ + H2O <=> Acetate + NADPH + H+ (R00711, EC 1.2.1.-). Catalysed by aldehyde dehydrogenase: EG350_14625.
alpha-D-Ribose 1,2-cyclic phosphate 5-phosphate <=> D-Ribose 1,5-bisphosphate. alpha-D-Ribose 1,2-cyclic phosphate 5-phosphate + H2O <=> D-Ribose 1,5-bisphosphate (R10205, EC 3.1.4.55). Catalysed by phosphoribosyl 1,2-cyclic phosphate phosphodiesterase: EG350_13735.
Pyruvate <=> Acetyl-CoA. Pyruvate + CoA + NAD+ <=> Acetyl-CoA + CO2 + NADH + H+ (R00209, EC 1.2.1.104). Catalysed by pyruvate dehydrogenase E1 component subunit alpha: pdhA (EG350_09890); pyruvate dehydrogenase E1 component subunit beta: EG350_15540; dihydrolipoyl dehydrogenase: lpdA; pyruvate dehydrogenase E2 component (dihydrolipoyllysine-residue acetyltransferase): EG350_09895.
Pyruvate <=> L-Cysteine. L-Cysteine + H2O <=> Hydrogen sulfide + Pyruvate + Ammonia (R00782, EC 4.4.1.1). Catalysed by cystathionine gamma-lyase: EG350_14815.
L-Cystine <=> Thiocysteine. L-Cystine + H2O <=> Pyruvate + Ammonia + Thiocysteine (R02408, EC 4.4.1.1). Catalysed by cystathionine gamma-lyase: EG350_14815.
L-Cysteate <=> 3-Sulfopyruvate. L-Cysteate + 2-Oxoglutarate <=> 3-Sulfopyruvate + L-Glutamate (R02433, EC 2.6.1.1). Catalysed by aspartate aminotransferase: EG350_09700, EG350_11070, EG350_15790.
D-Alanine <=> D-Alanyl-D-alanine. ATP + 2 D-Alanine <=> ADP + Orthophosphate + D-Alanyl-D-alanine (R01150, EC 6.3.2.4). Catalysed by D-alanine-D-alanine ligase: EG350_16650.
Pyruvate <=> Acetate. Pyruvate + Ubiquinone + H2O <=> Acetate + Ubiquinol + CO2 (R03145, EC 1.2.5.1). Catalysed by pyruvate dehydrogenase (quinone): EG350_19290.
3-Sulfinylpyruvate <=> 3-Sulfino-L-alanine. 3-Sulfino-L-alanine + 2-Oxoglutarate <=> 3-Sulfinylpyruvate + L-Glutamate (R02619, EC 2.6.1.1). Catalysed by aspartate aminotransferase: EG350_09700, EG350_11070, EG350_15790.
L-Cysteine + [Enzyme]-cysteine <=> [Enzyme]-S-sulfanylcysteine. [Enzyme]-cysteine + L-Cysteine <=> [Enzyme]-S-sulfanylcysteine + L-Alanine (R07460, EC 2.8.1.7). Catalysed by cysteine desulfurase: EG350_05880, EG350_07915.
Mercaptopyruvate <=> L-Cysteine. L-Cysteine + 2-Oxoglutarate <=> Mercaptopyruvate + Glutamate (R00896, EC 2.6.1.1). Catalysed by aspartate aminotransferase: EG350_09700, EG350_11070, EG350_15790.
Methylglyoxal <=> Hydroxyacetone. Methylglyoxal + NADPH + H+ <=> Hydroxyacetone + NADP+ (R02528, EC 1.1.1.-). Catalysed by NADP-dependent alcohol dehydrogenase: EG350_12470.
Phosphoenolpyruvate <=> Pyruvate. Nucleoside triphosphate + Pyruvate <=> NDP + Phosphoenolpyruvate (R02320, EC 2.7.1.40). Catalysed by pyruvate kinase: pyk.
Oxaloacetate <=> L-Aspartate. L-Aspartate + H2O + Oxygen <=> Oxaloacetate + Ammonia + Hydrogen peroxide (R00357, EC 1.4.3.16). Catalysed by L-aspartate oxidase: nadB.
Glyoxylate <=> Glycolate. Glycolate + NAD+ <=> Glyoxylate + NADH + H+ (R00717, EC 1.1.1.26). Catalysed by glyoxylate reductase: EG350_13175.
2-Oxoglutarate <=> Succinyl-CoA. 2-Oxoglutarate + CoA + NAD+ <=> Succinyl-CoA + CO2 + NADH + H+ (R08549, EC 1.2.1.105). Catalysed by 2-oxoglutarate dehydrogenase E1 component: EG350_09315; dihydrolipoyl dehydrogenase: lpdA; 2-oxoglutarate dehydrogenase E2 component (dihydrolipoamide succinyltransferase): odhB, EG350_09375.
2-Hydroxy-2,4-pentadienoate <=> 2-Hydroxy-6-oxonona-2,4-diene-1,9-dioate. 2-Hydroxy-2,4-pentadienoate + Succinate <=> 2-Hydroxy-6-oxonona-2,4-diene-1,9-dioate + H2O (R02603, EC 3.7.1.14). Catalysed by 2-hydroxy-6-oxonona-2,4-dienedioate hydrolase: EG350_19540.
Phenylpyruvate <=> 2-Hydroxyphenylacetate. Phenylpyruvate + Oxygen <=> 2-Hydroxyphenylacetate + CO2 (R01372, EC 1.13.11.27). Catalysed by 4-hydroxyphenylpyruvate dioxygenase: hppD.
L-Phenylalanine <=> 2-Phenylacetamide. L-Phenylalanine + Oxygen <=> 2-Phenylacetamide + CO2 (R00698, EC 1.11.1.21). Catalysed by catalase-peroxidase: katG (EG350_15745).
Mandelonitrile <=> Prunasin. Prunasin + H2O <=> Mandelonitrile + D-Glucose (R02558, EC 3.2.1.21). Catalysed by beta-glucosidase: EG350_07305, bglX (EG350_08300), bglX (EG350_11005), EG350_11475.
Prunasin <=> Amygdalin. Prunasin + D-Glucose <=> Amygdalin + H2O (R02985, EC 3.2.1.21). Catalysed by beta-glucosidase: EG350_07305, bglX, EG350_11475.
Quercetin <=> Isoquercitrin. Isoquercitrin + H2O <=> Quercetin + beta-D-Glucose (R13065, EC 3.2.1.21). Catalysed by beta-glucosidase: EG350_07305, bglX, EG350_11475.
4-Coumaryl alcohol <=> p-Hydroxyphenyl lignin (R04007, EC 1.11.1.21). Catalysed by catalase-peroxidase: katG.
Coniferyl alcohol <=> Guaiacyl lignin (R02596, EC 1.11.1.21). Catalysed by catalase-peroxidase: katG.
Sinapyl alcohol <=> Syringyl lignin (R03919, EC 1.11.1.21). Catalysed by catalase-peroxidase: katG.
Itaconate <=> Itaconyl-CoA. ATP + Itaconate + CoA <=> ADP + Orthophosphate + Itaconyl-CoA (R02404, EC 6.2.1.5). Catalysed by succinyl-CoA synthetase alpha subunit: sucD; succinyl-CoA synthetase beta subunit: EG350_03145.
D-Ribulose 5-phosphate <=> D-Ribulose. ATP + D-Ribulose <=> ADP + D-Ribulose 5-phosphate (R01526, EC 2.7.1.16). Catalysed by L-ribulokinase: EG350_11465.
GTP <=> Guanosine 3'-diphosphate 5'-triphosphate. ATP + GTP <=> AMP + Guanosine 3'-diphosphate 5'-triphosphate (R00429, EC 2.7.6.5). Catalysed by GTP diphosphokinase / guanosine-3',5'-bis(diphosphate) 3'-diphosphatase: EG350_12325.
Guanosine 3'-diphosphate 5'-triphosphate <=> Guanosine 3',5'-bis(diphosphate). Guanosine 3'-diphosphate 5'-triphosphate + H2O <=> Guanosine 3',5'-bis(diphosphate) + Orthophosphate (R03409, EC 3.6.1.11, 3.6.1.40). Catalysed by exopolyphosphatase / guanosine-5'-triphosphate,3'-diphosphate pyrophosphatase: EG350_14995.
Guanosine 3',5'-bis(diphosphate) <=> GDP. Guanosine 3',5'-bis(diphosphate) + H2O <=> GDP + Diphosphate (R00336, EC 3.1.7.2). Catalysed by GTP diphosphokinase / guanosine-3',5'-bis(diphosphate) 3'-diphosphatase: EG350_12325.
GDP <=> GTP. GTP + Pyruvate <=> GDP + Phosphoenolpyruvate (R00430, EC 2.7.1.40). Catalysed by pyruvate kinase: pyk.
GTP <=> 3',5'-Cyclic GMP. GTP <=> 3',5'-Cyclic GMP + Diphosphate (R00434, EC 4.6.1.1). Catalysed by adenylate cyclase: EG350_13960.
Guanine <=> GMP. GMP + Diphosphate <=> Guanine + 5-Phospho-alpha-D-ribose 1-diphosphate (R01229, EC 2.4.2.8). Catalysed by hypoxanthine phosphoribosyltransferase: EG350_05795.
Xanthine <=> Xanthosine 5'-phosphate. Xanthosine 5'-phosphate + Diphosphate <=> Xanthine + 5-Phospho-alpha-D-ribose 1-diphosphate (R02142, EC 2.4.2.8). Catalysed by hypoxanthine phosphoribosyltransferase: EG350_05795.
Xanthosine 5'-phosphate <=> Xanthosine. Xanthosine 5'-phosphate + H2O <=> Xanthosine + Orthophosphate (R02719, EC 3.1.3.5). Catalysed by 5'-nucleotidase: EG350_04320; 5'/3'-nucleotidase: surE.
Xanthosine <=> Xanthine. Xanthosine + Orthophosphate <=> Xanthine + alpha-D-Ribose 1-phosphate (R02297, EC 2.4.2.1). Catalysed by purine-nucleoside phosphorylase: EG350_02785; purine-nucleoside phosphorylase: deoD.
dGTP <=> dGMP. dGTP + H2O <=> dGMP + Diphosphate (R01855, EC 3.6.1.-). Catalysed by XTP/dITP diphosphohydrolase: rdgB (EG350_13585).
dGTP <=> Deoxyguanosine. dGTP + H2O <=> Deoxyguanosine + Triphosphate (R01856, EC 3.1.5.1). Catalysed by dGTPase: EG350_08685.
Deoxyguanosine <=> dGMP. dGMP + H2O <=> Deoxyguanosine + Orthophosphate (R01968, EC 3.1.3.5). Catalysed by 5'-nucleotidase: EG350_04320; 5'/3'-nucleotidase: surE.
Deoxyguanosine <=> Guanine. Deoxyguanosine + Orthophosphate <=> Guanine + 2-Deoxy-D-ribose 1-phosphate (R01969, EC 2.4.2.1). Catalysed by purine-nucleoside phosphorylase: EG350_02785; purine-nucleoside phosphorylase: deoD.
Dihydrofolate <=> Folate. Dihydrofolate + NAD+ <=> Folate + NADH + H+ (R02235, EC 1.5.1.3). Catalysed by dihydrofolate reductase: EG350_16670.
Folate <=> Tetrahydrofolate. Tetrahydrofolate + 2 NAD+ <=> Folate + 2 NADH + 2 H+ (R00937, EC 1.5.1.3). Catalysed by dihydrofolate reductase: EG350_16670.
Folinic acid <=> 5,10-Methenyltetrahydrofolate. ATP + Folinic acid + H+ <=> ADP + Orthophosphate + 5,10-Methenyltetrahydrofolate (R02301, EC 6.3.3.2). Catalysed by 5-formyltetrahydrofolate cyclo-ligase: EG350_18335.
Tetrahydrofolate <=> 10-Formyltetrahydrofolate. L-Methionyl-tRNA + 10-Formyltetrahydrofolate <=> Tetrahydrofolate + N-Formylmethionyl-tRNA (R03940, EC 2.1.2.9). Catalysed by methionyl-tRNA formyltransferase: EG350_14950, EG350_15865.
Tetrahydrofolate <=> 5,10-Methenyltetrahydrofolate. 5'-Phosphoribosylglycinamide + 5,10-Methenyltetrahydrofolate + H2O <=> 5'-Phosphoribosyl-N-formylglycinamide + Tetrahydrofolate (R04326, EC 2.1.2.2). Catalysed by phosphoribosylglycinamide formyltransferase 1: purN.
Folate <=> Tetrahydrofolate. Tetrahydrofolate + 2 NADP+ <=> Folate + 2 NADPH + 2 H+ (R00940, EC 1.5.1.3). Catalysed by dihydrofolate reductase: EG350_16670.
Dihydrofolate <=> Folate. Dihydrofolate + NADP+ <=> Folate + NADPH + H+ (R02236, EC 1.5.1.3). Catalysed by dihydrofolate reductase: EG350_16670.
Thiosulfate <=> Sulfite. Thiosulfate + Cyanide ion <=> Sulfite + Thiocyanate (R01931, EC 2.8.1.1). Catalysed by thiosulfate sulfurtransferase: EG350_05945, EG350_14160, EG350_19325.
Adenosine <=> Adenine. Adenosine + Orthophosphate <=> Adenine + alpha-D-Ribose 1-phosphate (R01561, EC 2.4.2.1). Catalysed by purine-nucleoside phosphorylase: EG350_02785; purine-nucleoside phosphorylase: deoD.
AMP <=> Adenine. AMP + Diphosphate <=> Adenine + 5-Phospho-alpha-D-ribose 1-diphosphate (R00190, EC 2.4.2.7). Catalysed by adenine phosphoribosyltransferase: EG350_00835.
ATP <=> 3',5'-Cyclic AMP. ATP <=> 3',5'-Cyclic AMP + Diphosphate (R00089, EC 4.6.1.1). Catalysed by adenylate cyclase: EG350_13960.
dATP <=> dADP. dATP + Pyruvate <=> dADP + Phosphoenolpyruvate (R01138, EC 2.7.1.40). Catalysed by pyruvate kinase: pyk.
dADP <=> dAMP. ATP + dAMP <=> ADP + dADP (R01547, EC 2.7.4.3). Catalysed by adenylate kinase: EG350_05790.
dAMP <=> Deoxyadenosine. dAMP + H2O <=> Deoxyadenosine + Orthophosphate (R02088, EC 3.1.3.5). Catalysed by 5'-nucleotidase: EG350_04320; 5'/3'-nucleotidase: surE.
Deoxyadenosine <=> Adenine. Deoxyadenosine + Orthophosphate <=> Adenine + 2-Deoxy-D-ribose 1-phosphate (R02557, EC 2.4.2.1). Catalysed by purine-nucleoside phosphorylase: EG350_02785; purine-nucleoside phosphorylase: deoD.
dAMP <=> Deoxyadenosine. ATP + Deoxyadenosine <=> ADP + dAMP (R02089, EC 2.7.1.76). Catalysed by deoxyadenosine/deoxycytidine kinase: EG350_08260.
L-Methionine <=> Methanethiol. L-Methionine + H2O <=> Methanethiol + Ammonia + 2-Oxobutanoate (R00654, EC 4.4.1.11). Catalysed by methionine-gamma-lyase: EG350_13680.
L-Methionine <=> L-Methionine S-oxide. L-Methionine + Thioredoxin disulfide + H2O <=> L-Methionine S-oxide + Thioredoxin (R02025, EC 1.8.4.14). Catalysed by L-methionine (R)-S-oxide reductase: EG350_13725.
Cob(I)yrinate a,c diamide <=> Adenosyl cobyrinate a,c diamide. Cob(I)yrinate a,c diamide + ATP <=> Adenosyl cobyrinate a,c diamide + Triphosphate (R05220, EC 2.5.1.17). Catalysed by cob(I)alamin adenosyltransferase: EG350_15095.
1-(5'-Phosphoribosyl)-5-amino-4-imidazolecarboxamide <=> 5-Amino-4-imidazolecarboxyamide. 1-(5'-Phosphoribosyl)-5-amino-4-imidazolecarboxamide + Diphosphate <=> 5-Amino-4-imidazolecarboxyamide + 5-Phospho-alpha-D-ribose 1-diphosphate (R04378, EC 2.4.2.7). Catalysed by adenine phosphoribosyltransferase: EG350_00835.
Hypoxanthine <=> Deoxyinosine. Deoxyinosine + Orthophosphate <=> Hypoxanthine + 2-Deoxy-D-ribose 1-phosphate (R02748, EC 2.4.2.1). Catalysed by purine-nucleoside phosphorylase: EG350_02785; purine-nucleoside phosphorylase: deoD.
IMP <=> Hypoxanthine. IMP + Diphosphate <=> Hypoxanthine + 5-Phospho-alpha-D-ribose 1-diphosphate (R01132, EC 2.4.2.8). Catalysed by hypoxanthine phosphoribosyltransferase: EG350_05795.
IMP <=> GMP. IMP + Ammonia + NADP+ <=> GMP + NADPH + H+ (R01134, EC 1.7.1.7). Catalysed by GMP reductase: EG350_00225.
Dimethylallyl diphosphate <=> tRNA containing 6-isopentenyladenosine. Dimethylallyl diphosphate + tRNA adenine <=> Diphosphate + tRNA containing 6-isopentenyladenosine (R01122, EC 2.5.1.75). Catalysed by tRNA dimethylallyltransferase: miaA (EG350_03880).
3-Methyl-2-oxobutanoic acid <=> [Dihydrolipoyllysine-residue (2-methylpropanoyl)transferase] S-(2-methylpropanoyl)dihydrolipoyllysine. 3-Methyl-2-oxobutanoic acid + Enzyme N6-(lipoyl)lysine <=> [Dihydrolipoyllysine-residue (2-methylpropanoyl)transferase] S-(2-methylpropanoyl)dihydrolipoyllysine + CO2 (R01701, EC 1.2.4.4). Catalysed by 2-oxoisovalerate dehydrogenase E1 component: EG350_13665.
2-Oxobutanoate <=> 2-(alpha-Hydroxypropyl)thiamine diphosphate. 2-Oxobutanoate + Thiamin diphosphate <=> 2-(alpha-Hydroxypropyl)thiamine diphosphate + CO2 (R10996, EC 1.2.4.4). Catalysed by 2-oxoisovalerate dehydrogenase E1 component: EG350_13665.
2-(alpha-Hydroxypropyl)thiamine diphosphate <=> Enzyme N6-(S-propyldihydrolipoyl)lysine. 2-(alpha-Hydroxypropyl)thiamine diphosphate + Enzyme N6-(lipoyl)lysine <=> Enzyme N6-(S-propyldihydrolipoyl)lysine + Thiamin diphosphate (R10997, EC 1.2.4.4). Catalysed by 2-oxoisovalerate dehydrogenase E1 component: EG350_13665.
(S)-3-Methyl-2-oxopentanoic acid <=> [Dihydrolipoyllysine-residue (2-methylpropanoyl)transferase] S-(2-methylbutanoyl)dihydrolipoyllysine. (S)-3-Methyl-2-oxopentanoic acid + Enzyme N6-(lipoyl)lysine <=> [Dihydrolipoyllysine-residue (2-methylpropanoyl)transferase] S-(2-methylbutanoyl)dihydrolipoyllysine + CO2 (R04225, EC 1.2.4.4). Catalysed by 2-oxoisovalerate dehydrogenase E1 component: EG350_13665.
alpha-D-Glucose <=> D-Fructose (R00878, EC 5.3.1.5). Catalysed by xylose isomerase: xylA (EG350_11555).
D-Fructose <=> D-Fructose 6-phosphate. ATP + D-Fructose <=> ADP + D-Fructose 6-phosphate (R00760, EC 2.7.1.4). Catalysed by fructokinase: EG350_10725.
D-Fructose 1-phosphate <=> Glycerone phosphate. D-Fructose 1-phosphate <=> Glycerone phosphate + D-Glyceraldehyde (R02568, EC 4.1.2.13). Catalysed by fructose-bisphosphate aldolase, class II: EG350_00455.
alpha-D-Glucose <=> beta-D-Glucose (R01602, EC 5.1.3.3). Catalysed by aldose 1-epimerase: EG350_11450.
beta-D-Glucose <=> beta-D-Glucose 6-phosphate. ATP + beta-D-Glucose <=> ADP + beta-D-Glucose 6-phosphate (R01600, EC 2.7.1.2). Catalysed by glucokinase: EG350_13505; glucokinase: EG350_19505.
alpha-D-Glucose <=> Dextrin. Dextrin + H2O <=> D-Glucose + Dextrin (R01791, EC 3.2.1.3). Catalysed by glucan 1,4-alpha-glucosidase: EG350_12565.
CTP <=> CMP. CTP + H2O <=> CMP + Diphosphate (R00515, EC 3.6.1.-). Catalysed by nucleoside triphosphate pyrophosphatase: maf (EG350_00120).
CMP <=> Cytidine. CMP + H2O <=> Cytidine + Orthophosphate (R00511, EC 3.1.3.5). Catalysed by 5'-nucleotidase: EG350_04320; 5'/3'-nucleotidase: surE.
Cytidine <=> Uridine. Cytidine + H2O <=> Uridine + Ammonia (R01878, EC 3.5.4.5). Catalysed by cytidine deaminase: EG350_14765.
CMP <=> Cytidine. ATP + Cytidine <=> ADP + CMP (R00513, EC 2.7.1.48). Catalysed by uridine kinase: EG350_09475.
CMP <=> Cytidine. UTP + Cytidine <=> UDP + CMP (R00516). Catalysed by uridine kinase: EG350_09475.
CMP <=> Cytidine. GTP + Cytidine <=> GDP + CMP (R00517, EC 2.7.1.48). Catalysed by uridine kinase: EG350_09475.
CMP <=> Cytidine. dATP + Cytidine <=> dADP + CMP (R01548). Catalysed by uridine kinase: EG350_09475.
CMP <=> Cytidine. dGTP + Cytidine <=> dGDP + CMP (R02091). Catalysed by uridine kinase: EG350_09475.
CMP <=> Cytidine. dCTP + Cytidine <=> dCDP + CMP (R02371). Catalysed by uridine kinase: EG350_09475.
CMP <=> Cytidine. dUTP + Cytidine <=> dUDP + CMP (R02372). Catalysed by uridine kinase: EG350_09475.
CDP <=> CMP. ATP + CMP <=> ADP + CDP (R00512, EC 2.7.4.25). Catalysed by CMP/dCMP kinase: EG350_10455.
dUMP <=> dCMP. dCMP + H2O <=> dUMP + Ammonia (R01663, EC 3.5.4.12). Catalysed by dCMP deaminase: EG350_01435.
L-Serine <=> Dehydroalanine. L-Serine <=> Dehydroalanine + H2O (R00590, EC 4.3.1.17). Catalysed by L-serine dehydratase: EG350_13480.
L-Serine <=> L-Cysteine. L-Serine + Hydrogen sulfide <=> L-Cysteine + H2O (R00891, EC 4.2.1.22). Catalysed by cystathionine beta-synthase: EG350_09775, EG350_14585.
L-Serine <=> 5,10-Methylenetetrahydromethanopterin. L-Serine + 5,6,7,8-Tetrahydromethanopterin <=> 5,10-Methylenetetrahydromethanopterin + Glycine + H2O (R09099, EC 2.1.2.1). Catalysed by glycine hydroxymethyltransferase: EG350_15295.
N-Acetyl-D-glucosamine <=> N-Acetyl-alpha-D-glucosamine 1-phosphate. N-Acetyl-D-glucosamine + ATP <=> N-Acetyl-alpha-D-glucosamine 1-phosphate + ADP (R08968, EC 2.7.1.162, 2.7.1.-). Catalysed by N-acetylmuramate 1-kinase: EG350_18795.
Chitobiose <=> N-Acetyl-D-glucosamine. Chitobiose + H2O <=> 2 N-Acetyl-D-glucosamine (R00022, EC 3.2.1.52). Catalysed by beta-N-acetylhexosaminidase: EG350_17610; hexosaminidase: EG350_08470.
Uroporphyrinogen I <=> Coproporphyrinogen I. Uroporphyrinogen I <=> Coproporphyrinogen I + 4 CO2 (R04972, EC 4.1.1.37). Catalysed by uroporphyrinogen decarboxylase: hemE.
Protoporphyrin <=> Magnesium protoporphyrin. ATP + Protoporphyrin + Magnesium cation + H2O <=> ADP + Orthophosphate + Magnesium protoporphyrin + 2 H+ (R03877, EC 6.6.1.1). Catalysed by magnesium chelatase subunit I: EG350_16830.
alpha-D-Ribose 1-phosphate <=> D-Ribose 5-phosphate (R01057, EC 5.4.2.2). Catalysed by phosphoglucomutase: EG350_09695.
UMP <=> UTP. UTP + H2O <=> UMP + Diphosphate (R00662, EC 3.6.1.-). Catalysed by nucleoside triphosphate pyrophosphatase: maf.
UMP <=> Uridine. UMP + H2O <=> Uridine + Orthophosphate (R00963, EC 3.1.3.5). Catalysed by 5'-nucleotidase: EG350_04320; 5'/3'-nucleotidase: surE.
UMP <=> Uracil. UMP + Diphosphate <=> Uracil + 5-Phospho-alpha-D-ribose 1-diphosphate (R00966, EC 2.4.2.9). Catalysed by uracil phosphoribosyltransferase: EG350_15725.
UMP <=> Uridine. UTP + Uridine <=> UDP + UMP (R00967). Catalysed by uridine kinase: EG350_09475.
UMP <=> Uridine. GTP + Uridine <=> GDP + UMP (R00968, EC 2.7.1.48). Catalysed by uridine kinase: EG350_09475.
UMP <=> Uridine. ITP + Uridine <=> IDP + UMP (R00970). Catalysed by uridine kinase: EG350_09475.
UMP <=> Uridine. dGTP + Uridine <=> dGDP + UMP (R01880). Catalysed by uridine kinase: EG350_09475.
UMP <=> Uridine. dTTP + Uridine <=> dTDP + UMP (R02097). Catalysed by uridine kinase: EG350_09475.
UMP <=> Uridine. dCTP + Uridine <=> dCDP + UMP (R02327). Catalysed by uridine kinase: EG350_09475.
UMP <=> Uridine. dUTP + Uridine <=> dUDP + UMP (R02332). Catalysed by uridine kinase: EG350_09475.
Thiamin diphosphate <=> Thiamin monophosphate. Thiamin diphosphate + H2O <=> Thiamin monophosphate + Orthophosphate (R00615, EC 3.6.1.-). Catalysed by ribosome biogenesis GTPase / thiamine phosphate phosphatase: rsgA.
Thiamin diphosphate <=> Thiamin triphosphate. Thiamin diphosphate + ADP <=> Thiamin triphosphate + AMP (R11319, EC 2.7.4.3). Catalysed by adenylate kinase: EG350_05790.
1-Phosphatidyl-D-myo-inositol <=> Inositol 1-phosphate. 1-Phosphatidyl-D-myo-inositol + H2O <=> Inositol 1-phosphate + 1,2-Diacyl-sn-glycerol (R03332, EC 3.1.4.3). Catalysed by phospholipase C: EG350_01815.
2-Polyprenyl-6-methoxy-1,4-benzoquinone <=> 2-Polyprenyl-3-methyl-6-methoxy-1,4-benzoquinone. 2-Polyprenyl-6-methoxy-1,4-benzoquinone + S-Adenosyl-L-methionine <=> 2-Polyprenyl-3-methyl-6-methoxy-1,4-benzoquinone + S-Adenosyl-L-homocysteine (R08774). Catalysed by demethylmenaquinone methyltransferase / 2-methoxy-6-polyprenyl-1,4-benzoquinol methylase: ubiE.
Links Ubiquinol and Ubiquinone. 2 Ubiquinol + Oxygen + 4 H+ <=> 2 Ubiquinone + 2 H2O + 4 H+ (R11325, EC 7.1.1.7). Catalysed by cytochrome bd ubiquinol oxidase subunit I: EG350_12840; cytochrome bd ubiquinol oxidase subunit II: EG350_12845.
meso-2,6-Diaminoheptanedioate <=> UDP-N-acetylmuramoyl-L-alanyl-gamma-D-glutamyl-meso-2,6-diaminopimelate. ATP + UDP-N-acetylmuramoyl-L-alanyl-D-glutamate + meso-2,6-Diaminoheptanedioate <=> ADP + Orthophosphate + UDP-N-acetylmuramoyl-L-alanyl-gamma-D-glutamyl-meso-2,6-diaminopimelate (R02788, EC 6.3.2.13). Catalysed by UDP-N-acetylmuramoyl-L-alanyl-D-glutamate--2,6-diaminopimelate ligase: EG350_19565.
UDP-N-acetylmuramoyl-L-alanyl-gamma-D-glutamyl-meso-2,6-diaminopimelate <=> UDP-N-acetylmuramoyl-L-alanyl-D-glutamyl-6-carboxy-L-lysyl-D-alanyl-D-alanine. ATP + UDP-N-acetylmuramoyl-L-alanyl-gamma-D-glutamyl-meso-2,6-diaminopimelate + D-Alanyl-D-alanine <=> ADP + Orthophosphate + UDP-N-acetylmuramoyl-L-alanyl-D-glutamyl-6-carboxy-L-lysyl-D-alanyl-D-alanine (R04617, EC 6.3.2.10). Catalysed by UDP-N-acetylmuramoyl-tripeptide--D-alanyl-D-alanine ligase: murF (EG350_06565).
UDP-N-acetylmuramoyl-L-alanyl-D-glutamyl-6-carboxy-L-lysyl-D-alanyl-D-alanine <=> Undecaprenyl-diphospho-N-acetylmuramoyl-L-alanyl-D-glutamyl-meso-2,6-diaminopimeloyl-D-alanyl-D-alanine. UDP-N-acetylmuramoyl-L-alanyl-D-glutamyl-6-carboxy-L-lysyl-D-alanyl-D-alanine + di-trans,poly-cis-Undecaprenyl phosphate <=> UMP + Undecaprenyl-diphospho-N-acetylmuramoyl-L-alanyl-D-glutamyl-meso-2,6-diaminopimeloyl-D-alanyl-D-alanine (R05630, EC 2.7.8.13). Catalysed by phospho-N-acetylmuramoyl-pentapeptide-transferase: EG350_19570.
Undecaprenyl-diphospho-N-acetylmuramoyl-L-alanyl-D-glutamyl-meso-2,6-diaminopimeloyl-D-alanyl-D-alanine <=> Undecaprenyl-diphospho-N-acetylmuramoyl-(N-acetylglucosamine)-L-alanyl-D-glutamyl-meso-2,6-diaminopimeloyl-D-alanyl-D-alanine. Undecaprenyl-diphospho-N-acetylmuramoyl-L-alanyl-D-glutamyl-meso-2,6-diaminopimeloyl-D-alanyl-D-alanine + UDP-N-acetyl-alpha-D-glucosamine <=> Undecaprenyl-diphospho-N-acetylmuramoyl-(N-acetylglucosamine)-L-alanyl-D-glutamyl-meso-2,6-diaminopimeloyl-D-alanyl-D-alanine + UDP (R05032, EC 2.4.1.227). Catalysed by UDP-N-acetylglucosamine--N-acetylmuramyl-(pentapeptide) pyrophosphoryl-undecaprenol N-acetylglucosamine transferase: murG (EG350_19585).
alpha,alpha-Trehalose <=> D-Glucose. alpha,alpha-Trehalose + H2O <=> 2 D-Glucose (R00010, EC 3.2.1.28). Catalysed by alpha,alpha-trehalase: EG350_02680.
Cellobiose <=> D-Glucose. Cellobiose + H2O <=> 2 D-Glucose (R00306, EC 3.2.1.21). Catalysed by beta-glucosidase: EG350_07305, bglX, EG350_11475.
Cellulose <=> Cellodextrin. Cellulose + H2O <=> Cellulose + Cellodextrin (R11307, EC 3.2.1.4). Catalysed by endoglucanase: EG350_08435.
Cellodextrin <=> Cellobiose. Cellodextrin + (n-2) H2O <=> (n-2) D-Glucose + Cellobiose (R02887, EC 3.2.1.21). Catalysed by beta-glucosidase: EG350_07305, bglX, EG350_11475.
Cellodextrin <=> Cellobiose (R11308, EC 3.2.1.4). Catalysed by endoglucanase: EG350_08435.
beta-D-Glucoside <=> D-Glucose. beta-D-Glucoside + H2O <=> D-Glucose + ROH (R03527, EC 3.2.1.21). Catalysed by beta-glucosidase: EG350_07305, bglX, EG350_11475.
L-Arabinose <=> L-Ribulose (R01761, EC 5.3.1.4). Catalysed by L-arabinose isomerase: EG350_11455.
O-Succinyl-L-homoserine <=> L-Homocysteine. O-Succinyl-L-homoserine + Hydrogen sulfide <=> L-Homocysteine + Succinate (R01288, EC 2.5.1.-). Catalysed by O-succinylhomoserine sulfhydrylase: EG350_17875.
Phenylacetyl-CoA <=> Phenylacetic acid. Phenylacetyl-CoA + H2O <=> Phenylacetic acid + CoA (R09840, EC 3.1.2.-). Catalysed by acyl-CoA thioesterase: EG350_17515.
3-Hydroxyanthranilate <=> Cinnavalininate. 2 3-Hydroxyanthranilate + 4 Oxygen <=> Cinnavalininate + 2 Superoxide + 2 Hydrogen peroxide + 2 H+ (R02670, EC 1.11.1.21, 1.11.1.6). Catalysed by catalase: EG350_01445, EG350_10645; catalase-peroxidase: katG.
Nicotinate D-ribonucleotide <=> Nicotinate. Nicotinate D-ribonucleotide + Diphosphate + ADP + Orthophosphate <=> Nicotinate + 5-Phospho-alpha-D-ribose 1-diphosphate + ATP + H2O + H+ (R01724, EC 6.3.4.21). Catalysed by nicotinate phosphoribosyltransferase: pncB (EG350_18295).
Nicotinate <=> Nicotinamide. Nicotinamide + H2O <=> Nicotinate + Ammonia (R01268, EC 3.5.1.19). Catalysed by nicotinamidase/pyrazinamidase: EG350_10690.
Nicotinate D-ribonucleotide <=> Nicotinate D-ribonucleoside. Nicotinate D-ribonucleotide + H2O <=> Nicotinate D-ribonucleoside + Orthophosphate (R03346, EC 3.1.3.5). Catalysed by 5'-nucleotidase: EG350_04320; 5'/3'-nucleotidase: surE.
Nicotinate D-ribonucleoside <=> Nicotinate. Nicotinate D-ribonucleoside + Orthophosphate <=> Nicotinate + alpha-D-Ribose 1-phosphate + H+ (R02295, EC 2.4.2.1). Catalysed by purine-nucleoside phosphorylase: EG350_02785; purine-nucleoside phosphorylase: deoD.
NAD+ <=> NADP+. ATP + NAD+ <=> ADP + NADP+ (R00104, EC 2.7.1.23). Catalysed by NAD+ kinase: EG350_00460.
dGDP <=> dGTP. dGTP + Pyruvate <=> dGDP + Phosphoenolpyruvate (R01858, EC 2.7.1.40). Catalysed by pyruvate kinase: pyk.
dGDP <=> dGMP. ATP + dGMP <=> ADP + dGDP (R02090, EC 2.7.4.8). Catalysed by guanylate kinase: EG350_03870.
dCDP <=> dCMP. ATP + dCMP <=> ADP + dCDP (R01665, EC 2.7.4.25). Catalysed by CMP/dCMP kinase: EG350_10455.
Links Enzyme N6-(lipoyl)lysine + 4-Methyl-2-oxopentanoate and [Dihydrolipoyllysine-residue (2-methylpropanoyl)transferase] S-(3-methylbutanoyl)dihydrolipoyllysine. 4-Methyl-2-oxopentanoate + Enzyme N6-(lipoyl)lysine <=> [Dihydrolipoyllysine-residue (2-methylpropanoyl)transferase] S-(3-methylbutanoyl)dihydrolipoyllysine + CO2 (R01702, EC 1.2.4.4). Catalysed by 2-oxoisovalerate dehydrogenase E1 component: EG350_13665.
L-Alanine <=> Pyruvate. L-Alanine + NAD+ + H2O <=> Pyruvate + Ammonia + NADH + H+ (R00396, EC 1.4.1.1). Catalysed by alanine dehydrogenase: EG350_13445.
Indole <=> L-Tryptophan. L-Serine + Indole <=> L-Tryptophan + H2O (R00674, EC 4.2.1.20). Catalysed by tryptophan synthase alpha chain: EG350_12910; tryptophan synthase beta chain: trpB.
Pyridoxal phosphate <=> Pyridoxamine phosphate. Pyridoxamine phosphate + H2O + Oxygen <=> Pyridoxal phosphate + Ammonia + Hydrogen peroxide (R00277, EC 1.4.3.5). Catalysed by pyridoxamine 5'-phosphate oxidase: pdxH.
